Pathway: Biotin metabolism - Pantoea ananatis LMG 20103
KEGG pathway pam00780
Organism: Pantoea ananatis LMG 20103 (Prokaryotes > Bacteria > Enterobacteria > Pantoea)
Derived from the reference map by orthology, which does not show that the pathway is active here.
Class: Metabolism > Metabolism of cofactors and vitamins

Biotin (vitamin H or vitamin B7) is the essential cofactor of biotin-dependent carboxylases, such as pyruvate carboxylase and acetyl-CoA carboxylase. Mammals cannot synthesize biotin, while in bacteria, fungi, and plants it is synthesized from pimelate thioester through different pathways. In E. coli and many organisms, pimelate thioester is derived from malonyl-ACP. The pathway starts with the methylation to malonyl-ACP methyl ester, followed by the fatty acid chain elongation cycle to form pimeloyl-ACP methyl ester, which is then demethylated to form pimeloyl-ACP. Pimeloyl-ACP is converted to biotin through the final four steps in the biotin bicyclic ring assembly, which are conserved among biotin-producing organisms. In B. subtilis, biotin is derived from pimeloyl-ACP formed by oxidative cleavage of long-chain acyl-ACPs. Some bacteria synthesize biotin from pimeloyl-CoA derived from pimelate. Biotin is covalently attached to biotin-dependent carboxylase by biotin protein ligase, also known as holocarboxylase synthase in mammals, to form an active holocarboxylase. After degradation of the biotinylated carboxylase into biocytin, it is further degraded by biotinidase to release free biotin, which is recycled in holocarboxylase synthesis. Biotin is catabolized by beta-oxidation of the valeric acid side chain or oxidation of sulfur in the heterocyclic ring.

Pimeloyl-ACP biosynthesis, BioC-BioH pathway, malonyl-ACP => pimeloyl-ACP (module M00572, complete in this genome):
Step 1: Malonyl-[acyl-carrier protein] => Malonyl-[acp] methyl ester. S-Adenosyl-L-methionine + Malonyl-[acyl-carrier protein] <=> S-Adenosyl-L-homocysteine + Malonyl-[acp] methyl ester (R09543, EC 2.1.1.197). Catalysed by malonyl-CoA O-methyltransferase: bioC (PANA_1216).
Step 2: Malonyl-[acp] methyl ester => 3-Ketoglutaryl-[acp] methyl ester. Malonyl-[acp] methyl ester + Malonyl-[acyl-carrier protein] <=> 3-Ketoglutaryl-[acp] methyl ester + CO2 + Acyl-carrier protein (R10115, EC 2.3.1.179, 2.3.1.41). Catalysed by 3-oxoacyl-[acyl-carrier-protein] synthase I: fabF (PANA_0561), fabB (PANA_2682); 3-oxoacyl-[acyl-carrier-protein] synthase II: fabF (PANA_0564), fabF (PANA_1485).
Step 3: 3-Ketoglutaryl-[acp] methyl ester => 3-Hydroxyglutaryl-[acp] methyl ester. 3-Ketoglutaryl-[acp] methyl ester + NADPH + H+ <=> 3-Hydroxyglutaryl-[acp] methyl ester + NADP+ (R10116, EC 1.1.1.100). Catalysed by 3-oxoacyl-[acyl-carrier protein] reductase: fabG (PANA_0563), fabG (PANA_1932), fabG (PANA_1483), fabG (PANA_2275).
Step 4: 3-Hydroxyglutaryl-[acp] methyl ester => Enoylglutaryl-[acp] methyl ester. 3-Hydroxyglutaryl-[acp] methyl ester <=> Enoylglutaryl-[acp] methyl ester + H2O (R10117, EC 4.2.1.59). Catalysed by 3-hydroxyacyl-[acyl-carrier-protein] dehydratase: fabZ (PANA_0803).
Step 5: Enoylglutaryl-[acp] methyl ester => Glutaryl-[acp] methyl ester. Enoylglutaryl-[acp] methyl ester + NADPH + H+ <=> Glutaryl-[acp] methyl ester + NADP+ (R10118, EC 1.3.1.10). Catalysed by enoyl-[acyl-carrier protein] reductase I: fabI (PANA_2035).
Step 6: Glutaryl-[acp] methyl ester => 3-Ketopimeloyl-[acp] methyl ester. Glutaryl-[acp] methyl ester + Malonyl-[acyl-carrier protein] <=> 3-Ketopimeloyl-[acp] methyl ester + CO2 + Acyl-carrier protein (R10119, EC 2.3.1.179, 2.3.1.41). Catalysed by 3-oxoacyl-[acyl-carrier-protein] synthase I: fabF, fabB; 3-oxoacyl-[acyl-carrier-protein] synthase II: fabF.
Step 7: 3-Ketopimeloyl-[acp] methyl ester => 3-Hydroxypimeloyl-[acp] methyl ester. 3-Ketopimeloyl-[acp] methyl ester + NADPH + H+ <=> 3-Hydroxypimeloyl-[acp] methyl ester + NADP+ (R10120, EC 1.1.1.100). Catalysed by 3-oxoacyl-[acyl-carrier protein] reductase: fabG.
Step 8: 3-Hydroxypimeloyl-[acp] methyl ester => Enoylpimeloyl-[acp] methyl ester. 3-Hydroxypimeloyl-[acp] methyl ester <=> Enoylpimeloyl-[acp] methyl ester + H2O (R10121, EC 4.2.1.59). Catalysed by 3-hydroxyacyl-[acyl-carrier-protein] dehydratase: fabZ.
Step 9: Enoylpimeloyl-[acp] methyl ester => Pimeloyl-[acyl-carrier protein] methyl ester. Enoylpimeloyl-[acp] methyl ester + NADPH + H+ <=> Pimeloyl-[acyl-carrier protein] methyl ester + NADP+ (R10122, EC 1.3.1.10). Catalysed by enoyl-[acyl-carrier protein] reductase I: fabI.
Step 10: Pimeloyl-[acyl-carrier protein] methyl ester => Pimeloyl-[acyl-carrier protein]. Pimeloyl-[acyl-carrier protein] methyl ester + H2O <=> Pimeloyl-[acyl-carrier protein] + Methanol (R09725, EC 3.1.1.85). Catalysed by pimeloyl-[acyl-carrier protein] methyl ester esterase: bioH (PANA_3688).

Biotin biosynthesis, pimeloyl-ACP/CoA => biotin (module M00123, complete in this genome):
Step 1: Pimeloyl-[acyl-carrier protein] => 8-Amino-7-oxononanoate. Pimeloyl-[acyl-carrier protein] + L-Alanine <=> 8-Amino-7-oxononanoate + Acyl-carrier protein + CO2 (R10124, EC 2.3.1.47). Catalysed by 8-amino-7-oxononanoate synthase: bioF (PANA_1215).
Step 2: New starting compound: Pimeloyl-CoA => 8-Amino-7-oxononanoate. Pimeloyl-CoA + L-Alanine <=> 8-Amino-7-oxononanoate + CoA + CO2 (R03210, EC 2.3.1.47). Catalysed by 8-amino-7-oxononanoate synthase: bioF.
Step 3: 8-Amino-7-oxononanoate => 7,8-Diaminononanoate. S-Adenosyl-L-methionine + 8-Amino-7-oxononanoate <=> S-Adenosyl-4-methylthio-2-oxobutanoate + 7,8-Diaminononanoate (R03231, EC 2.6.1.62). Catalysed by adenosylmethionine---8-amino-7-oxononanoate aminotransferase: bioA (PANA_1213).
Step 4: 7,8-Diaminononanoate => Dethiobiotin. ATP + 7,8-Diaminononanoate + CO2 <=> ADP + Orthophosphate + Dethiobiotin (R03182, EC 6.3.3.3). Catalysed by dethiobiotin synthetase: bioD (PANA_1217), ynfK (PANA_1974).
Step 5: Dethiobiotin => Biotin. Dethiobiotin + Sulfur donor + 2 S-Adenosyl-L-methionine + 2 e- + 2 H+ <=> Biotin + 2 L-Methionine + 2 5'-Deoxyadenosine (R01078, EC 2.8.1.6). Catalysed by biotin synthase: bioB (PANA_1214).

Further reactions:
- 8-Amino-7-(carboxyamino)nonanoate => Dethiobiotin. 8-Amino-7-(carboxyamino)nonanoate + ATP <=> Dethiobiotin + ADP + Orthophosphate (R12934, EC 6.3.3.3). Catalysed by dethiobiotin synthetase: bioD, ynfK.
- Biotin => Biotinyl-5'-AMP. ATP + Biotin <=> Diphosphate + Biotinyl-5'-AMP (R01074, EC 6.3.4.15). Catalysed by BirA family transcriptional regulator, biotin operon repressor / biotin---[acetyl-CoA-carboxylase] ligase: birA (PANA_0207).
- Biotinyl-5'-AMP => Holo-[carboxylase]. Biotinyl-5'-AMP + Apo-[carboxylase] <=> AMP + Holo-[carboxylase] (R05145, EC 6.3.4.15). Catalysed by BirA family transcriptional regulator, biotin operon repressor / biotin---[acetyl-CoA-carboxylase] ligase: birA.
- Biotin sulfoxide => Biotin. Biotin sulfoxide + NADPH + H+ <=> Biotin + NADP+ + H2O (R10127, EC 1.-.-.-). Catalysed by biotin/methionine sulfoxide reductase: bisC (PANA_0477).

Modules complete in this genome:
- Biotin biosynthesis, pimeloyl-ACP/CoA => biotin (M00123)
- Pimeloyl-ACP biosynthesis, BioC-BioH pathway, malonyl-ACP => pimeloyl-ACP (M00572)
